KBase model GCF_000019165.1: Riboflavin metabolism
Organism: Heliomicrobium modesticaldum Ice1
9 reactions and 5 genes.
The model file names no subsystems; reactions are grouped by the subsystem or pathway that their identifiers have in BiGG, VMH, KEGG or MetaCyc, so a group may be only a fragment of its pathway.

reaction | equation | compartment | EC | gene rule | PMID
rxn05040_c0: D-ribulose 5-phosphate formate-lyase (L-3,4-dihydroxybutan-2-one 4-phosphate-forming) | D-Ribulose5-phosphate => Formate + H+ + 3-4-dihydroxy-2-butanone4-phosphate | cytosol | 4.1.99.12 | HM1_RS09685 | -
rxn03080_c0: 5-amino-6-(D-ribitylamino)uracil butanedionetransferase | 4--1-D-Ribitylamino-5-aminouracil + 3-4-dihydroxy-2-butanone4-phosphate <=> 2 H2O + Phosphate + H+ + 6-7-Dimethyl-8--1-D-ribityllumazine | cytosol | 2.5.1.78 | HM1_RS09690 | -
rxn00048_c0: 6,7-Dimethyl-8-(1-D-ribityl)lumazine:6,7-dimethyl-8-(1-D-ribityl)lumazine 2,3-butanediyltransferase | H+ + 2 6-7-Dimethyl-8--1-D-ribityllumazine => Riboflavin + 4--1-D-Ribitylamino-5-aminouracil | cytosol | 2.5.1.9 | HM1_RS09680 | -
rxn00392_c0: ATP:riboflavin 5'-phosphotransferase | ATP + Riboflavin <=> ADP + FMN + H+ | cytosol | 2.7.1.26 | HM1_RS10520 | -
rxn00122_c0: ATP:FMN adenylyltransferase | ATP + FMN => PPi + FAD | cytosol | 2.7.7.2 | HM1_RS10520 | -
rxn00300_c0: GTP 7,8-8,9-dihydrolase (diphosphate-forming) | 3 H2O + GTP => PPi + Formate + 3 H+ + 2,5-Diamino-6-(5'-phosphoribosylamino)-4-pyrimidineone | cytosol | 3.5.4.25 | HM1_RS09685 | -
rxn02475_c0: 2,5-Diamino-6-hydroxy-4-(5-phosphoribosylamino)-pyrimidine 2-aminohydrolase | H2O + H+ + 2,5-Diamino-6-(5'-phosphoribosylamino)-4-pyrimidineone => NH3 + 5-Amino-6--5-phosphoribosylaminouracil | cytosol | 3.5.4.26 | HM1_RS09675 | -
rxn02474_c0: 5-amino-6-(5-phosphoribitylamino)uracil:NADP+ 1'-oxidoreductase | NADP + 5-Amino-6--5-phosphoribitylaminouracil <=> NADPH + H+ + 5-Amino-6--5-phosphoribosylaminouracil | cytosol | 1.1.1.193 | HM1_RS09675 | -
rxn05039_c0: pyrimidine phosphatase | H2O + 5-Amino-6--5-phosphoribitylaminouracil => Phosphate + 4--1-D-Ribitylamino-5-aminouracil | cytosol | 3.1.3.-, 3.1.3.104 | - | -